One subsystem of AGORA2 Cutibacterium acnes HL044PA1, a genome-scale metabolic model of Cutibacterium acnes HL044PA1, version 2.01: 133 reactions and 115 genes.

- 1,2-Diacyl-sn-glycerol (dioctadecanoyl, n-C18:0) [extracellular space] -> 1,2-Diacyl-sn-glycerol (dioctadecanoyl, n-C18:0) [cytosol]. 1,2 diacylglycerol transport (extracellular to cytoplasm, n-C18:0), no gene assigned.
- 2-Demethylmenaquinone 8 [extracellular space] + ATP [cytosol] + Water [cytosol] -> 2-Demethylmenaquinone 8 [cytosol] + ADP [cytosol] + proton [cytosol] + hydrogenphosphate [cytosol]. 2-Demethylmenaquinone 8 uptake via ABC transporter, no gene assigned.
- 2-Hydroxyphenylacetate [extracellular space] + proton [extracellular space] <-> 2-Hydroxyphenylacetate [cytosol] + proton [cytosol]. 2-Hydroxyphenylacetate transport in via proton symport reversible, no gene assigned.
- N-acetyl-D-glucosamine [extracellular space] + Phosphoenolpyruvate [cytosol] -> N-acetyl-D-glucosamine 6-phosphate(2-) [cytosol] + Pyruvate [cytosol]. N-Acetyl-D-glucosamine transport via PEP:Pyr PTS (EC 2.7.1.69), encoded by HMPREF9607_RS05570 and (HMPREF9607_RS02330 or HMPREF9607_RS06495) and (HMPREF9607_RS06495 or HMPREF9607_RS02330) and unknown gene.
- Adenosylcobalamin [extracellular space] + ATP [cytosol] + Water [cytosol] -> Adenosylcobalamin [cytosol] + ADP [cytosol] + proton [cytosol] + hydrogenphosphate [cytosol]. Adenosylcobalamin transport via ABC system, encoded by 765109.3.1203_56.peg or 765109.3.1655_55.peg or 765109.3.1656_55.peg.
- L-alanyl-L-aspartate [extracellular space] + ATP [cytosol] + Water [cytosol] -> ADP [cytosol] + L-alanyl-L-aspartate [cytosol] + proton [cytosol] + hydrogenphosphate [cytosol]. L-alanyl-L-aspartate transport via ABC system, encoded by HMPREF9607_RS04605 or HMPREF9607_RS06780 or (HMPREF9607_RS06775 or HMPREF9607_RS11250 or HMPREF9607_RS04610) or HMPREF9607_RS06790.
- L-alanyl-L-glutamine [extracellular space] + ATP [cytosol] + Water [cytosol] -> ADP [cytosol] + L-alanyl-L-glutamine [cytosol] + proton [cytosol] + hydrogenphosphate [cytosol]. L-alanyl-L-glutamine transport via ABC system, encoded by HMPREF9607_RS04605 or HMPREF9607_RS06780 or (HMPREF9607_RS06775 or HMPREF9607_RS04610 or HMPREF9607_RS11250) or HMPREF9607_RS06790.
- L-alanyl-L-glutamate [extracellular space] + ATP [cytosol] + Water [cytosol] -> ADP [cytosol] + L-alanyl-L-glutamate [cytosol] + proton [cytosol] + hydrogenphosphate [cytosol]. L-alanyl-L-glutamate transport via ABC system, encoded by HMPREF9607_RS04605 or HMPREF9607_RS06780 or (HMPREF9607_RS06775 or HMPREF9607_RS11250 or HMPREF9607_RS04610) or HMPREF9607_RS06790.
- L-alanylglycine [extracellular space] + ATP [cytosol] + Water [cytosol] -> ADP [cytosol] + L-alanylglycine [cytosol] + proton [cytosol] + hydrogenphosphate [cytosol]. L-alanylglycine transport via ABC system, encoded by HMPREF9607_RS04605 or HMPREF9607_RS06780 or (HMPREF9607_RS11250 or HMPREF9607_RS04610 or HMPREF9607_RS06775) or HMPREF9607_RS06790.
- L-alanyl-L-histidine [extracellular space] + ATP [cytosol] + Water [cytosol] -> ADP [cytosol] + L-alanyl-L-histidine [cytosol] + proton [cytosol] + hydrogenphosphate [cytosol]. L-alanyl-L-histidine transport via ABC system, encoded by HMPREF9607_RS04605 or HMPREF9607_RS06780 or (HMPREF9607_RS04610 or HMPREF9607_RS11250 or HMPREF9607_RS06775) or HMPREF9607_RS06790.
- L-alanyl-L-leucine [extracellular space] + ATP [cytosol] + Water [cytosol] -> ADP [cytosol] + L-alanyl-L-leucine [cytosol] + proton [cytosol] + hydrogenphosphate [cytosol]. L-alanyl-L-leucine transport via ABC system, encoded by HMPREF9607_RS04605 or HMPREF9607_RS06780 or (HMPREF9607_RS11250 or HMPREF9607_RS04610 or HMPREF9607_RS06775) or HMPREF9607_RS06790.
- L-alanine [extracellular space] <-> L-alanine [cytosol]. Transport of Alanine via Pat4, encoded by 765109.3.192.peg or 765109.3.850.peg or 765109.3.851.peg or 765109.3.852.peg or 765109.3.1175.peg.
- L-alanyl-L-threonine [extracellular space] + ATP [cytosol] + Water [cytosol] -> ADP [cytosol] + L-alanyl-L-threonine [cytosol] + proton [cytosol] + hydrogenphosphate [cytosol]. L-alanyl-L-threonine transport via ABC system, encoded by HMPREF9607_RS04605 or HMPREF9607_RS06780 or (HMPREF9607_RS04610 or HMPREF9607_RS11250 or HMPREF9607_RS06775) or HMPREF9607_RS06790.
- L-alanine [extracellular space] + proton [extracellular space] -> L-alanine [cytosol] + proton [cytosol]. L-alanine transport in via proton symport, encoded by HMPREF9607_RS12585.
- Allantoin [extracellular space] + proton [extracellular space] <-> Allantoin [cytosol] + proton [cytosol]. Allatoin transport in via proton symport, encoded by HMPREF9607_RS02065 or HMPREF9607_RS04310.
- Arbutin [extracellular space] + Phosphoenolpyruvate [cytosol] -> Arbutin 6-phosphate [cytosol] + Pyruvate [cytosol]. arbutin transport via PEP:Pyr PTS, encoded by unknown gene and HMPREF9607_RS10365 and HMPREF9607_RS10365 and HMPREF9607_RS10365 and HMPREF9607_RS05570.
- L-asparagine [extracellular space] + proton [extracellular space] <-> L-asparagine [cytosol] + proton [cytosol]. L-asparagine reversible transport via proton symport, no gene assigned.
- ATP [cytosol] + Biotin [extracellular space] + Water [cytosol] -> ADP [cytosol] + Biotin [cytosol] + proton [cytosol] + hydrogenphosphate [cytosol]. Biotin transport via ABC system, encoded by 765109.3.2584_17.peg or 765109.3.2585_18.peg or 765109.3.2586_16.peg.
- calcium(2+) [extracellular space] + proton [cytosol] -> calcium(2+) [cytosol] + proton [extracellular space]. Calcium transport via proton antiport, irreversible, no gene assigned.
- ATP [cytosol] + Cob(I)alamin [extracellular space] + Water [cytosol] -> ADP [cytosol] + Cob(I)alamin [cytosol] + proton [cytosol] + hydrogenphosphate [cytosol]. Cob(1)alamin transport via ABC system (EC 3.6.3.33), encoded by unknown genes and HMPREF9607_RS07600 and unknown gene.
- ATP [cytosol] + Cob(II)alamin [extracellular space] + Water [cytosol] -> ADP [cytosol] + Cob(II)alamin [cytosol] + proton [cytosol] + hydrogenphosphate [cytosol]. Cob(II)alamin transport via ABC system, encoded by unknown genes and HMPREF9607_RS07600.
- ATP [cytosol] + Cadmium [cytosol] + Water [cytosol] -> ADP [cytosol] + Cadmium [extracellular space] + proton [cytosol] + hydrogenphosphate [cytosol]. cadmium transport out via ABC system (EC 3.6.3.3, 3.6.3.46), encoded by HMPREF9607_RS02425 or HMPREF9607_RS04140.
- Cadmium [cytosol] + proton [extracellular space] + potassium [extracellular space] <-> Cadmium [extracellular space] + proton [cytosol] + potassium [cytosol]. cadmium transport out via antiport, reversible, encoded by HMPREF9607_RS10960.
- potassium [extracellular space] <-> potassium [cytosol]. potassium transport via uniport reversible (facilitated diffusion), no gene assigned.
- proton [extracellular space] + potassium [cytosol] -> proton [cytosol] + potassium [extracellular space]. potassium proton antiporter irreversible, encoded by HMPREF9607_RS09435 or HMPREF9607_RS09430.
- ATP [cytosol] + Water [cytosol] + potassium [extracellular space] -> ADP [cytosol] + proton [extracellular space] + potassium [cytosol] + hydrogenphosphate [cytosol]. H+/K+ Gastric/Non-Gastric P-ATPase And ABC ATPase (EC 3.6.3.10, 3.6.3.12), encoded by HMPREF9607_RS07520 or HMPREF9607_RS07525 or HMPREF9607_RS07515.
- proton [extracellular space] + potassium [extracellular space] + Zinc [cytosol] <-> proton [cytosol] + potassium [cytosol] + Zinc [extracellular space]. Zinc transport out via antiport, encoded by HMPREF9607_RS10960.
- ATP [cytosol] + Water [cytosol] + Zinc [extracellular space] -> ADP [cytosol] + proton [cytosol] + hydrogenphosphate [cytosol] + Zinc [cytosol]. zinc transport via ABC system (EC 3.6.3.5), encoded by HMPREF9607_RS02045 and (HMPREF9607_RS02055 or HMPREF9607_RS00245) and (HMPREF9607_RS00255 or HMPREF9607_RS02050 or HMPREF9607_RS02030).
- cellobiose [extracellular space] + Phosphoenolpyruvate [cytosol] -> 6-Phospho-beta-D-glucosyl-(1,4)-D-glucose [cytosol] + Pyruvate [cytosol]. cellobiose transport via PEPPyr PTS, encoded by HMPREF9607_RS10545 and unknown gene.
- ATP [cytosol] + L-cysteinylglycine [extracellular space] + Water [cytosol] -> ADP [cytosol] + L-cysteinylglycine [cytosol] + proton [cytosol] + hydrogenphosphate [cytosol]. L-cysteinylglycine transport via ABC system, encoded by HMPREF9607_RS04605 or HMPREF9607_RS06780 or (HMPREF9607_RS04610 or HMPREF9607_RS11250 or HMPREF9607_RS06775) or HMPREF9607_RS06790.
- Carbon dioxide [extracellular space] <-> Carbon dioxide [cytosol]. CO2 Transporter via Diffusion, no gene assigned.
- Co2+ [cytosol] <-> Co2+ [extracellular space]. cobalt transport in/out via permease (no H+), encoded by HMPREF9607_RS03095 or HMPREF9607_RS12310.
- cytosine [extracellular space] + proton [extracellular space] <-> cytosine [cytosol] + proton [cytosol]. cytosine transport inout via proton symporter, encoded by HMPREF9607_RS02065 or HMPREF9607_RS04310.
- D-alanine [extracellular space] + proton [extracellular space] <-> D-alanine [cytosol] + proton [cytosol]. D-Alanine Transport via Proton Symport, encoded by (HMPREF9607_RS03920 or HMPREF9607_RS13085 or HMPREF9607_RS05370 or HMPREF9607_RS00875 or HMPREF9607_RS13090) or HMPREF9607_RS12585 or ((HMPREF9607_RS00875 or HMPREF9607_RS13090 or HMPREF9607_RS03920 or HMPREF9607_RS13085 or HMPREF9607_RS05370) and unknown gene).
- ATP [cytosol] + Gemcitabine [extracellular space] + Water [cytosol] -> ADP [cytosol] + Gemcitabine [cytosol] + proton [cytosol] + hydrogenphosphate [cytosol]. Gemcitabine (2,2-difluorodeoxycytidine) Purine nucleoside ABC transporter, no gene assigned.
- 2,2-Difluorodeoxyuridine [cytosol] -> 2,2-Difluorodeoxyuridine [extracellular space]. 2,2-Difluorodeoxyuridine export, no gene assigned.
- ATP [cytosol] + 2-deoxy-D-ribose [extracellular space] + Water [cytosol] -> ADP [cytosol] + 2-deoxy-D-ribose [cytosol] + proton [cytosol] + hydrogenphosphate [cytosol]. Deoxyribose transport via ABC system, encoded by unknown gene and HMPREF9607_RS03525 and unknown gene and HMPREF9607_RS03535.
- proton [extracellular space] + D-serine [extracellular space] <-> proton [cytosol] + D-serine [cytosol]. d_Serine transport via proton symport, encoded by HMPREF9607_RS13090 or HMPREF9607_RS00875 or HMPREF9607_RS05370 or HMPREF9607_RS03920 or HMPREF9607_RS13085.
- proton [extracellular space] + D-lactate [extracellular space] <-> proton [cytosol] + D-lactate [cytosol]. D-Lactate Transport via Proton Symport, no gene assigned.
- 17beta-estradiol 3-glucosiduronic acid [extracellular space] -> 17beta-estradiol 3-glucosiduronic acid [cytosol]. Transport of estradiol-17-glucuronide, encoded by 765109.3.803_58.peg.
- estrone 3-glucosiduronic acid [extracellular space] -> estrone 3-glucosiduronic acid [cytosol]. Transport of Estrone-3-glucuronide, encoded by 765109.3.803_58.peg.
- ATP [cytosol] + Fe2+ [extracellular space] + Water [cytosol] -> ADP [cytosol] + Fe2+ [cytosol] + proton [cytosol] + hydrogenphosphate [cytosol]. iron (II) transport via ABC system, encoded by HMPREF9607_RS12065.
- ATP [cytosol] + Fe3+ [extracellular space] + Water [cytosol] -> ADP [cytosol] + Fe3+ [cytosol] + proton [cytosol] + hydrogenphosphate [cytosol]. iron (III) transport via ABC system (EC 3.6.3.30), no gene assigned.
- ATP [cytosol] + 2 Citrate [extracellular space] + Fe3+ [extracellular space] + Water [cytosol] -> ADP [cytosol] + 2 Citrate [cytosol] + Fe3+ [cytosol] + proton [cytosol] + hydrogenphosphate [cytosol]. iron (III) dicitrate transport via ABC system, encoded by HMPREF9607_RS02220 or HMPREF9607_RS01735.
- D-Fructose [extracellular space] + Phosphoenolpyruvate [cytosol] -> D-Fructose 1-phosphate [cytosol] + Pyruvate [cytosol]. D-fructose transport via PEP:Pyr PTS, encoded by unknown gene and HMPREF9607_RS07390 and (HMPREF9607_RS07390 or HMPREF9607_RS04180) and HMPREF9607_RS07390 and HMPREF9607_RS05570.
- galactitol [extracellular space] + Phosphoenolpyruvate [cytosol] -> Galactitol 1-phosphate [cytosol] + Pyruvate [cytosol]. Galactitol transport via PEP:Pyr PTS, encoded by HMPREF9607_RS05635 and (HMPREF9607_RS03390 or HMPREF9607_RS05595 or HMPREF9607_RS05640) and HMPREF9607_RS05570 and unknown gene and HMPREF9607_RS03385.
- D-Galactose [extracellular space] <-> D-Galactose [cytosol]. Galactose Transport (Uniport), no gene assigned.
- D-Glucosamine [extracellular space] + Phosphoenolpyruvate [cytosol] -> D-Glucosamine 6-phosphate [cytosol] + Pyruvate [cytosol]. D-glucosamine transport via PEP:Pyr PTS, encoded by unknown gene and HMPREF9607_RS05570.
- glycolaldehyde [extracellular space] <-> glycolaldehyde [cytosol]. Glycoaldehydye reversible transport, no gene assigned.
- D-glucose [extracellular space] + Phosphoenolpyruvate [cytosol] -> D-Glucose 6-phosphate [cytosol] + Pyruvate [cytosol]. D-glucose transport via PEP:Pyr PTS, encoded by unknown genes and HMPREF9607_RS06500) or unknown genes and HMPREF9607_RS05570 and HMPREF9607_RS06500 and unknown gene).
- ATP [cytosol] + Glycyl-L-asparagine [extracellular space] + Water [cytosol] -> ADP [cytosol] + Glycyl-L-asparagine [cytosol] + proton [cytosol] + hydrogenphosphate [cytosol]. Glycyl-L-asparagine transport via ABC system, encoded by HMPREF9607_RS04605 or HMPREF9607_RS06780 or (HMPREF9607_RS04610 or HMPREF9607_RS11250 or HMPREF9607_RS06775) or HMPREF9607_RS06790.
- ATP [cytosol] + Glycyl-L-aspartate [extracellular space] + Water [cytosol] -> ADP [cytosol] + Glycyl-L-aspartate [cytosol] + proton [cytosol] + hydrogenphosphate [cytosol]. Glycyl-L-aspartate transport via ABC system, encoded by HMPREF9607_RS04605 or HMPREF9607_RS06780 or (HMPREF9607_RS11250 or HMPREF9607_RS04610 or HMPREF9607_RS06775) or HMPREF9607_RS06790.
- ATP [cytosol] + glycine betaine [extracellular space] + Water [cytosol] -> ADP [cytosol] + glycine betaine [cytosol] + proton [cytosol] + hydrogenphosphate [cytosol]. Glycine betaine transport via ABC system, encoded by (HMPREF9607_RS00135 or HMPREF9607_RS05840) or HMPREF9607_RS05825 or HMPREF9607_RS05830.
- ATP [cytosol] + Glycerol 3-phosphate [extracellular space] + Water [cytosol] -> ADP [cytosol] + Glycerol 3-phosphate [cytosol] + proton [cytosol] + hydrogenphosphate [cytosol]. sn-Glycerol 3-phosphate transport via ABC system (EC 3.6.3.20), encoded by HMPREF9607_RS05785 or HMPREF9607_RS11970.
- ATP [cytosol] + Gly-Cys [extracellular space] + Water [cytosol] -> ADP [cytosol] + Gly-Cys [cytosol] + proton [cytosol] + hydrogenphosphate [cytosol]. Gly-Cys ABC transporter, encoded by HMPREF9607_RS04605 or HMPREF9607_RS06780 or (HMPREF9607_RS11250 or HMPREF9607_RS04610 or HMPREF9607_RS06775) or HMPREF9607_RS06790.
- Glycerol [cytosol] <-> Glycerol [extracellular space]. Glycerol Transport via Channel, encoded by HMPREF9607_RS03820.
- ATP [cytosol] + Glycyl-L-glutamine [extracellular space] + Water [cytosol] -> ADP [cytosol] + Glycyl-L-glutamine [cytosol] + proton [cytosol] + hydrogenphosphate [cytosol]. Glycyl-L-glutamine transport via ABC system, encoded by HMPREF9607_RS04605 or HMPREF9607_RS06780 or (HMPREF9607_RS04610 or HMPREF9607_RS11250 or HMPREF9607_RS06775) or HMPREF9607_RS06790.
- ATP [cytosol] + Glycyl-L-glutamate [extracellular space] + Water [cytosol] -> ADP [cytosol] + Glycyl-L-glutamate [cytosol] + proton [cytosol] + hydrogenphosphate [cytosol]. Glycyl-L-glutamate transport via ABC system, encoded by HMPREF9607_RS04605 or HMPREF9607_RS06780 or (HMPREF9607_RS04610 or HMPREF9607_RS11250 or HMPREF9607_RS06775) or HMPREF9607_RS06790.
- Glycylleucine [extracellular space] + proton [extracellular space] -> Glycylleucine [cytosol] + proton [cytosol]. Transport of Glycylleucine by the Apical Pept1 Amino Acid Transporters, encoded by HMPREF9607_RS04605 or HMPREF9607_RS06780 or (HMPREF9607_RS06775 or HMPREF9607_RS11250 or HMPREF9607_RS04610) or HMPREF9607_RS06790.
- ATP [cytosol] + Glycyl-L-methionine [extracellular space] + Water [cytosol] -> ADP [cytosol] + Glycyl-L-methionine [cytosol] + proton [cytosol] + hydrogenphosphate [cytosol]. Glycyl-L-methionine transport via ABC system, encoded by HMPREF9607_RS04605 or HMPREF9607_RS06780 or (HMPREF9607_RS04610 or HMPREF9607_RS11250 or HMPREF9607_RS06775) or HMPREF9607_RS06790.
- ATP [cytosol] + Glycylphenylalanine [extracellular space] + Water [cytosol] -> ADP [cytosol] + Glycylphenylalanine [cytosol] + proton [cytosol] + hydrogenphosphate [cytosol]. Glycyl-L-phenylalanine transport via ABC system, encoded by HMPREF9607_RS04605 or HMPREF9607_RS06780 or (HMPREF9607_RS11250 or HMPREF9607_RS04610 or HMPREF9607_RS06775) or HMPREF9607_RS06790.
- ATP [cytosol] + Glycylproline [extracellular space] + Water [cytosol] -> ADP [cytosol] + Glycylproline [cytosol] + proton [cytosol] + hydrogenphosphate [cytosol]. Glycyl-L-proline transport via ABC system, encoded by HMPREF9607_RS04605 or HMPREF9607_RS06780 or (HMPREF9607_RS06775 or HMPREF9607_RS04610 or HMPREF9607_RS11250) or HMPREF9607_RS06790.
- ATP [cytosol] + Glycyl-L-tyrosine [extracellular space] + Water [cytosol] -> ADP [cytosol] + Glycyl-L-tyrosine [cytosol] + proton [cytosol] + hydrogenphosphate [cytosol]. Glycyl-L-tyrosine transport via ABC system, encoded by HMPREF9607_RS04605 or HMPREF9607_RS06780 or (HMPREF9607_RS06775 or HMPREF9607_RS11250 or HMPREF9607_RS04610) or HMPREF9607_RS06790.
- Glycine [extracellular space] + proton [extracellular space] <-> Glycine [cytosol] + proton [cytosol]. Glycine Reversible Transport via Proton Symport, encoded by 765109.3.1175_7.peg or 765109.3.192_7.peg or 765109.3.850_7.peg or 765109.3.851_7.peg or 765109.3.852_7.peg.
- Water [extracellular space] <-> Water [cytosol]. H2O Transport via Diffusion, no gene assigned.
- ATP [cytosol] + Water [cytosol] + Protoheme [extracellular space] -> ADP [cytosol] + proton [cytosol] + Protoheme [cytosol] + hydrogenphosphate [cytosol]. Heme transport via ABC system (EC 3.6.3.41), no gene assigned.
- ATP [cytosol] + Water [cytosol] + Hg2+ [cytosol] -> ADP [cytosol] + proton [cytosol] + Hg2+ [extracellular space] + hydrogenphosphate [cytosol]. Mercury (Hg+2) ABC transporter, encoded by HMPREF9607_RS02425 or HMPREF9607_RS04140.
- 4-Amino-5-hydroxymethyl-2-methylpyrimidine [extracellular space] + ATP [cytosol] + Water [cytosol] -> 4-Amino-5-hydroxymethyl-2-methylpyrimidine [cytosol] + ADP [cytosol] + proton [cytosol] + hydrogenphosphate [cytosol]. Hydroxymethylpyrimidine transport via ABC, encoded by 765109.3.1596_29_28.peg or 765109.3.1596_29_28.peg or 765109.3.1597_26.peg.
- Hypoxanthine [extracellular space] <-> Hypoxanthine [cytosol]. Hypoxanthine Transport, encoded by HMPREF9607_RS06230.
- proton [extracellular space] + L-isoleucine [extracellular space] <-> proton [cytosol] + L-isoleucine [cytosol]. L-isoleucine reversible transport via proton symport, encoded by HMPREF9607_RS05270.
- L-isoleucine [extracellular space] + Sodium [extracellular space] -> L-isoleucine [cytosol] + Sodium [cytosol]. Transport of L-Isoleucine  via Sodium Symport, encoded by 765109.3.1150_27.peg.
- proton [extracellular space] + Indole [extracellular space] <-> proton [cytosol] + Indole [cytosol]. Indole transport via proton symport, reversible, no gene assigned.
- proton [extracellular space] + Lactulose [extracellular space] <-> proton [cytosol] + Lactulose [cytosol]. Lactulose transport via proton symport, no gene assigned.
- ATP [cytosol] + Water [cytosol] + Lactose [extracellular space] -> ADP [cytosol] + proton [cytosol] + Lactose [cytosol] + hydrogenphosphate [cytosol]. lactose transport via ABC system (import), encoded by unknown gene and HMPREF9607_RS09295 and unknown gene.
- proton [extracellular space] + L-leucine [extracellular space] <-> proton [cytosol] + L-leucine [cytosol]. L-leucine reversible transport via proton symport, encoded by HMPREF9607_RS05270.
- L-leucine [extracellular space] + Sodium [extracellular space] -> L-leucine [cytosol] + Sodium [cytosol]. Transport of L-Leucine via Sodium Symport, encoded by 765109.3.1150_27.peg.
- proton [extracellular space] + L-lactate [extracellular space] <-> proton [cytosol] + L-lactate [cytosol]. L-Lactate Reversible Transport via Proton Symport, encoded by HMPREF9607_RS07260.
- ATP [cytosol] + Water [cytosol] + Maltohexaose [extracellular space] -> ADP [cytosol] + proton [cytosol] + Maltohexaose [cytosol] + hydrogenphosphate [cytosol]. maltohexaose transport via ABC system, encoded by HMPREF9607_RS11885 or HMPREF9607_RS05810 or (HMPREF9607_RS11870 or HMPREF9607_RS11880 or HMPREF9607_RS11875).
- ATP [cytosol] + Water [cytosol] + maltotriose [extracellular space] -> ADP [cytosol] + proton [cytosol] + maltotriose [cytosol] + hydrogenphosphate [cytosol]. Maltotriose transport via ABC system (EC 3.6.3), encoded by (HMPREF9607_RS11875 or HMPREF9607_RS11870 or HMPREF9607_RS11880) and HMPREF9607_RS11885 and unknown gene and HMPREF9607_RS05810.
- ATP [cytosol] + Water [cytosol] + Maltose [extracellular space] -> ADP [cytosol] + proton [cytosol] + Maltose [cytosol] + hydrogenphosphate [cytosol]. maltose transport via ABC system (EC 3.6.3.19), encoded by (unknown gene and HMPREF9607_RS09295 and unknown gene) or (HMPREF9607_RS05810 and HMPREF9607_RS11885 and (HMPREF9607_RS11880 or HMPREF9607_RS11870 or HMPREF9607_RS11875)).
- Maltose [extracellular space] + Phosphoenolpyruvate [cytosol] -> Maltose 6-phosphate [cytosol] + Pyruvate [cytosol]. maltose transport via PEP:Pyr PTS, encoded by unknown genes and HMPREF9607_RS05570 and unknown gene.
- D-Mannose [extracellular space] + Phosphoenolpyruvate [cytosol] -> D-Mannose 6-phosphate [cytosol] + Pyruvate [cytosol]. D-mannose transport via PEP:Pyr PTS, encoded by HMPREF9607_RS04175 and HMPREF9607_RS04175 and HMPREF9607_RS05570 and unknown gene and HMPREF9607_RS04175.
- ATP [cytosol] + Water [cytosol] + L-methionyl-L-alanine [extracellular space] -> ADP [cytosol] + proton [cytosol] + L-methionyl-L-alanine [cytosol] + hydrogenphosphate [cytosol]. L-methionyl-L-alanine transport via ABC system, encoded by HMPREF9607_RS04605 or HMPREF9607_RS06780 or (HMPREF9607_RS06775 or HMPREF9607_RS04610 or HMPREF9607_RS11250) or HMPREF9607_RS06790.
- ATP [cytosol] + Water [cytosol] + D-Methionine [extracellular space] -> ADP [cytosol] + proton [cytosol] + D-Methionine [cytosol] + hydrogenphosphate [cytosol]. D-methionine transport via ABC system, encoded by HMPREF9607_RS12525 and HMPREF9607_RS12535 and unknown gene.
- ATP [cytosol] + Water [cytosol] + L-Methionine Sulfoxide [extracellular space] -> ADP [cytosol] + proton [cytosol] + L-Methionine Sulfoxide [cytosol] + hydrogenphosphate [cytosol]. L-methionine S-oxide transport via ABC system, encoded by unknown gene and HMPREF9607_RS12535 and HMPREF9607_RS12525.
- ATP [cytosol] + Water [cytosol] + L-methionine-R-sulfoxide [extracellular space] -> ADP [cytosol] + proton [cytosol] + L-methionine-R-sulfoxide [cytosol] + hydrogenphosphate [cytosol]. L-methionine R-oxide transport via ABC system, encoded by HMPREF9607_RS12535 and HMPREF9607_RS12525 and unknown gene.
- ATP [cytosol] + Water [cytosol] + L-methionine [extracellular space] -> ADP [cytosol] + proton [cytosol] + L-methionine [cytosol] + hydrogenphosphate [cytosol]. L-methionine transport via ABC system, encoded by 765109.3.2732_25.peg or 765109.3.2733_23.peg or 765109.3.2734_24.peg.
- Menaquinone 8 [cytosol] <-> Menaquinone 8 [extracellular space]. Menaquinone Secretion/ Uptake (Menaquinone 8), no gene assigned.
- D-Mannitol [extracellular space] + Phosphoenolpyruvate [cytosol] -> D-Mannitol 1-phosphate [cytosol] + Pyruvate [cytosol]. mannitol transport via PEP:Pyr PTS, encoded by HMPREF9607_RS08665 and unknown gene and HMPREF9607_RS05570 and HMPREF9607_RS08665 and unknown gene.
- proton [extracellular space] + Mn2+ [extracellular space] -> proton [cytosol] + Mn2+ [cytosol]. manganese transport in via proton symport, encoded by HMPREF9607_RS05255.
- proton [extracellular space] + Sodium [cytosol] <-> proton [cytosol] + Sodium [extracellular space]. Sodium Proton Antiporter (H:Na Is 1:1), encoded by HMPREF9607_RS06945.
- Ammonium [extracellular space] <-> Ammonium [cytosol]. Transport of Ammonium ion (EC 3.2.1.18), no gene assigned.
- proton [extracellular space] + Nitrate [extracellular space] -> proton [cytosol] + Nitrate [cytosol]. nitrate transport in via proton symport, encoded by HMPREF9607_RS06480.
- Nitrite [cytosol] + Nitrate [extracellular space] -> Nitrite [extracellular space] + Nitrate [cytosol]. nitrate transport in via nitrite antiport, encoded by 765109.3.688_9.peg.
- O2 [extracellular space] -> O2 [cytosol]. O2 transport in via diffusion, no gene assigned.
- ATP [cytosol] + Water [cytosol] + Lead [cytosol] -> ADP [cytosol] + proton [cytosol] + Lead [extracellular space] + hydrogenphosphate [cytosol]. Lead (Pb+2) ABC transporter, encoded by HMPREF9607_RS04140 or HMPREF9607_RS02425.
- proton [extracellular space] + L-phenylalanine [extracellular space] <-> proton [cytosol] + L-phenylalanine [cytosol]. L-phenylalanine reversible transport via proton symport, encoded by 765109.3.1139_17.peg.
- Pimelate [extracellular space] <-> Pimelate [cytosol]. pimelate transport via diffusion, reversible, no gene assigned.
- ATP [cytosol] + Water [cytosol] + hydrogenphosphate [extracellular space] -> ADP [cytosol] + proton [cytosol] + 2 hydrogenphosphate [cytosol]. phosphate transport via ABC system (EC 3.6.3.27), encoded by HMPREF9607_RS05515 and HMPREF9607_RS05500 and HMPREF9607_RS05510 and HMPREF9607_RS05505.
- proton [extracellular space] + hydrogenphosphate [extracellular space] <-> proton [cytosol] + hydrogenphosphate [cytosol]. Transport of Orthophosphate (EC 3.2.1.18), encoded by HMPREF9607_RS05180.
- Sodium [extracellular space] + (R)-Pantothenate [extracellular space] -> Sodium [cytosol] + (R)-Pantothenate [cytosol]. Pantothenate sodium symporter, no gene assigned.
- Diphosphate [cytosol] -> Diphosphate [extracellular space]. Diphosphate exporter, encoded by HMPREF9607_RS05180.
- L-proline [extracellular space] <-> L-proline [cytosol]. Transport of Proline via Pat4, encoded by HMPREF9607_RS02240.
- ATP [cytosol] + Water [cytosol] + L-proline [extracellular space] -> ADP [cytosol] + proton [cytosol] + hydrogenphosphate [cytosol] + L-proline [cytosol]. L-proline transport via ABC system, encoded by (HMPREF9607_RS00135 or HMPREF9607_RS05840) or HMPREF9607_RS05825.
- proton [extracellular space] + L-proline [extracellular space] -> proton [cytosol] + L-proline [cytosol]. L proline transport in via proton symport, encoded by HMPREF9607_RS02240.
- regorafenib-N-ß-glucuronide [extracellular space] -> regorafenib-N-ß-glucuronide [cytosol]. Transport of regorafenib-glucuronide, encoded by 765109.3.803_58.peg.
- proton [extracellular space] + Riboflavin [extracellular space] -> proton [cytosol] + Riboflavin [cytosol]. riboflavin transport in via proton symport, no gene assigned.
- Riboflavin [extracellular space] <-> Riboflavin [cytosol]. Postulated Transport Reaction, encoded by 765109.3.1780.peg.
- Phosphoenolpyruvate [cytosol] + Salicin [extracellular space] -> Pyruvate [cytosol] + Salicin 6-phosphate [cytosol]. salicin transport via PEP:Pyr PTS, encoded by unknown gene and HMPREF9607_RS10365 and HMPREF9607_RS10365 and HMPREF9607_RS10365 and HMPREF9607_RS05570.
- Phosphoenolpyruvate [cytosol] + D-glucitol [extracellular space] -> Pyruvate [cytosol] + D-Sorbitol 6-phosphate [cytosol]. D sorbitol transport via PEPPyr PTS, encoded by HMPREF9607_RS00175 and HMPREF9607_RS05570 and HMPREF9607_RS00180 and (HMPREF9607_RS00185 or HMPREF9607_RS05590) and unknown gene.
- proton [extracellular space] + sulfate [extracellular space] <-> proton [cytosol] + sulfate [cytosol]. sulfate transport in via proton symport, no gene assigned.
- ATP [cytosol] + Water [cytosol] + Spermidine [extracellular space] -> ADP [cytosol] + proton [cytosol] + hydrogenphosphate [cytosol] + Spermidine [cytosol]. spermidine transport via ABC system (EC 3.6.3.31), no gene assigned.
- ATP [cytosol] + Water [cytosol] + Stachyose [extracellular space] -> ADP [cytosol] + proton [cytosol] + hydrogenphosphate [cytosol] + Stachyose [cytosol]. stachyose transport via ABC system (import), no gene assigned.
- proton [extracellular space] + Succinate [extracellular space] <-> proton [cytosol] + Succinate [cytosol]. succinate transport via proton symport, no gene assigned.
- Phosphoenolpyruvate [cytosol] + Sucrose [extracellular space] -> Pyruvate [cytosol] + Sucrose 6-phosphate [cytosol]. sucrose transport via PEP:Pyr PTS (EC 2.7.1.69), encoded by unknown gene and HMPREF9607_RS05570 and unknown genes.
- proton [cytosol] + Thiamin [extracellular space] <-> proton [extracellular space] + Thiamin [cytosol]. Thiamine Transport in via Proton Antiport, encoded by HMPREF9607_RS02065 or HMPREF9607_RS04310.
- Phosphoenolpyruvate [cytosol] + Trehalose [extracellular space] -> Pyruvate [cytosol] + alpha,alpha-Trehalose 6-phosphate [cytosol]. trehalose transport via PEP:Pyr PTS (EC 2.7.1.69), encoded by unknown gene and HMPREF9607_RS05570 and unknown genes.
- proton [extracellular space] + L-tryptophan [extracellular space] <-> proton [cytosol] + L-tryptophan [cytosol]. L-tryptophan reversible transport via proton symport, encoded by 765109.3.1139_17.peg.
- proton [extracellular space] + L-tyrosine [extracellular space] <-> proton [cytosol] + L-tyrosine [cytosol]. L-tyrosine reversible transport via proton symport, encoded by 765109.3.1139_17.peg.
- proton [extracellular space] + uracil [extracellular space] <-> proton [cytosol] + uracil [cytosol]. uracil transport in via proton symport reversible, encoded by (HMPREF9607_RS04310 or HMPREF9607_RS02065) or HMPREF9607_RS03090.
- proton [extracellular space] + L-valine [extracellular space] <-> proton [cytosol] + L-valine [cytosol]. L-valine reversible transport via proton symport, encoded by HMPREF9607_RS05270.
- Sodium [extracellular space] + L-valine [extracellular space] -> Sodium [cytosol] + L-valine [cytosol]. L-Valine Transport in via Sodium Symport, encoded by 765109.3.1150_27.peg.
- 16-Glucuronide-estriol [extracellular space] -> 16-Glucuronide-estriol [cytosol]. Transport of estriol-16-glucuronide, encoded by 765109.3.803_58.peg.
- L-arginine [extracellular space] + Ornithine [cytosol] <-> L-arginine [cytosol] + Ornithine [extracellular space]. Y+Lat2 Utilized Transport, encoded by 765109.3.2026.peg or 765109.3.412.peg.
- Chloride [extracellular space] <-> Chloride [cytosol]. Major Facilitator(MFS) TCDB:2.A.1.14.6, encoded by HMPREF9607_RS04060 or HMPREF9607_RS07695.
- proton [extracellular space] + L-serine [extracellular space] -> proton [cytosol] + L-serine [cytosol]. Major Facilitator (Mfs) Tcdb:2.A.18.8.1, encoded by (HMPREF9607_RS05370 or HMPREF9607_RS03920 or HMPREF9607_RS13085 or HMPREF9607_RS13090 or HMPREF9607_RS00875) or HMPREF9607_RS11230.
- L-serine [extracellular space] <-> L-serine [cytosol]. Major Facilitator (Mfs) Tcdb:2.A.1.44.1, encoded by 765109.3.2458_12.peg.
- ATP [cytosol] + Cu2+ [extracellular space] + Water [cytosol] -> ADP [cytosol] + Cu2+ [cytosol] + proton [cytosol] + hydrogenphosphate [cytosol]. Copper transport via ABC system (EC 3.6.3.4), encoded by HMPREF9607_RS02425 or HMPREF9607_RS04140.
- ATP [cytosol] + Cu2+ [cytosol] + Water [cytosol] -> ADP [cytosol] + Cu2+ [extracellular space] + proton [cytosol] + hydrogenphosphate [cytosol]. Copper export via ATPase (EC 3.6.3, 3.6.3.4), encoded by HMPREF9607_RS02425 or HMPREF9607_RS04140.
- ATP [cytosol] + Water [cytosol] + magnesium [extracellular space] -> ADP [cytosol] + proton [cytosol] + magnesium [cytosol] + hydrogenphosphate [cytosol]. magnesium transport via ABC system (EC 3.6.3.2), no gene assigned.
- magnesium [cytosol] <-> magnesium [extracellular space]. magnesium transport in/out via permease (no H+), encoded by HMPREF9607_RS03095 or HMPREF9607_RS12310.
- ATP [cytosol] + Water [cytosol] + D-ribose [cytosol] -> ADP [cytosol] + proton [cytosol] + hydrogenphosphate [cytosol] + D-ribose [extracellular space]. D-ribose transport out via ABC system, encoded by unknown gene and HMPREF9607_RS03535 and HMPREF9607_RS03525 and unknown gene.
- ATP [cytosol] + Water [cytosol] + D-ribose [extracellular space] -> ADP [cytosol] + proton [cytosol] + hydrogenphosphate [cytosol] + D-ribose [cytosol]. D-ribose transport via ABC system (EC 3.6.3.17), encoded by unknown genes and HMPREF9607_RS03525 and HMPREF9607_RS03535.

Subsystem: Transport, extracellular